Pathway: Metabolic pathways - Rhodococcus pyridinivorans SB3094 (part 9 of 9)
KEGG pathway rpy01100
Organism: Rhodococcus pyridinivorans SB3094 (Prokaryotes > Bacteria > Actinomycetota > Rhodococcus)
The steps and any description are KEGG's general ones. This genome's genes are matched to them by orthology.

## Other genes on the map
* Y013_07690: LytR family transcriptional regulator [K27775]

## Modules complete in this genome
* Valine/isoleucine biosynthesis, pyruvate => valine / 2-oxobutanoate => isoleucine (M00019)
* Serine biosynthesis, glycerate-3P => serine (M00020)
* Cysteine biosynthesis, serine => cysteine (M00021)
* Shikimate pathway, phosphoenolpyruvate + erythrose-4P => chorismate (M00022)
* GABA (gamma-Aminobutyrate) shunt (M00027)
* Tetrahydrofolate biosynthesis, GTP => THF (M00126)
* C10-C20 isoprenoid biosynthesis, bacteria (M00364)
* C10-C20 isoprenoid biosynthesis, archaea (M00365)
* Histidine biosynthesis, PRPP => histidine (M00026)
* Ornithine biosynthesis, glutamate => ornithine (M00028)
* Methionine degradation (M00035)
* De novo purine biosynthesis, PRPP + glutamine => IMP (M00048)
* Adenine ribonucleotide biosynthesis, IMP => ADP,ATP (M00049)
* Guanine ribonucleotide biosynthesis, IMP => GDP,GTP (M00050)
* Pyrimidine ribonucleotide biosynthesis, UMP => UDP/UTP,CDP/CTP (M00052)
* Ectoine biosynthesis, aspartate => ectoine (M00033)
* Deoxyribonucleotide biosynthesis, ADP/GDP/CDP/UDP => dATP/dGTP/dCTP/dUTP (M00053)
* beta-Oxidation, acyl-CoA synthesis (M00086)
* Cysteine biosynthesis, homocysteine + serine => cysteine (M00338)
* Succinate dehydrogenase, prokaryotes (M00149)
* Citrate cycle, first carbon oxidation, oxaloacetate => 2-oxoglutarate (M00010)
* Citrate cycle, second carbon oxidation, 2-oxoglutarate => oxaloacetate (M00011)
* Glycolysis, core module involving three-carbon compounds (M00002)
* Gluconeogenesis, oxaloacetate => fructose-6P (M00003)
* Pentose phosphate pathway (Pentose phosphate cycle) (M00004)
* PRPP biosynthesis, ribose-5P => PRPP (M00005)
* Pentose phosphate pathway, oxidative phase, glucose-6P => ribulose-5P (M00006)
* Glycolysis (Embden-Meyerhof pathway), glucose => pyruvate (M00001)
* NAD biosynthesis, aspartate => quinolinate => NAD (M00115)
* Pentose phosphate pathway, non-oxidative phase, fructose-6P => ribose-5P (M00007)
* Citrate cycle (TCA cycle, Krebs cycle) (M00009)
* Proline biosynthesis, glutamate => proline (M00015)
* Lysine biosynthesis, succinyl-DAP pathway, aspartate => lysine (M00016)
* Methionine biosynthesis, aspartate => homoserine => methionine (M00017)
* Threonine biosynthesis, aspartate => homoserine => threonine (M00018)
* Coenzyme A biosynthesis, pantothenate => CoA (M00120)
* Cobalamin biosynthesis, cobyrinate a,c-diamide => cobalamin (M00122)
* Biotin biosynthesis, pimeloyl-ACP/CoA => biotin (M00123)
* C5 isoprenoid biosynthesis, non-mevalonate pathway (M00096)
* Lycopene biosynthesis, geranylgeranyl-PP => lycopene (M00097)
* Propanoyl-CoA metabolism, propanoyl-CoA => succinyl-CoA (M00741)
* Assimilatory sulfate reduction, sulfate => H2S (M00176)
* Purine degradation, xanthine => urea (M00546)
* Cytochrome bc1 complex respiratory unit (M00151)
* Cytochrome c oxidase, prokaryotes (M00155)
* UDP-Glc biosynthesis, Glc => UDP-Glc (M00549)
* Glycine cleavage system (M00621)
* UDP-Gal biosynthesis, Gal => UDP-Gal (M00554)
* Dissimilatory nitrate reduction, nitrate => ammonia (M00530)
* Benzoate degradation, benzoate => catechol / methylbenzoate => methylcatechol (M00551)
* Catechol ortho-cleavage, catechol => 3-oxoadipate (M00568)
* Isoleucine biosynthesis, threonine => 2-oxobutanoate => isoleucine (M00570)
* F-type ATPase, prokaryotes and chloroplasts (M00157)
* Phosphate acetyltransferase-acetate kinase pathway, acetyl-CoA => acetate (M00579)
* Leucine biosynthesis, 2-oxoisovalerate => 2-oxoisocaproate (M00432)
* Fatty acid biosynthesis, initiation (M00082)
* Fatty acid biosynthesis, elongation (M00083)
* Pyruvate oxidation, pyruvate => acetyl-CoA (M00307)
* beta-Oxidation (M00087)
* Phosphatidylethanolamine (PE) biosynthesis, PA => PS => PE (M00093)
* Arginine biosynthesis, ornithine => arginine (M00844)
* Siroheme biosynthesis, glutamyl-tRNA => siroheme (M00846)
* dTDP-L-Rha biosynthesis, Glc-1P => dTDP-L-Rha (M00793)
* Glycogen biosynthesis, glucose-1P => glycogen/starch (M00854)
* Lipoic acid biosynthesis, plants and bacteria, octanoyl-ACP => dihydrolipoyl-E2/H (M00881)
* Pyrimidine deoxyribonucleotide biosynthesis, UDP => dTTP (M00938)
* Proline degradation, proline => glutamate (M00970)
* Heme biosynthesis, bacteria, glutamyl-tRNA => coproporphyrin III => heme (M00926)
* UDP-GlcNAc biosynthesis, prokaryotes, Fru-6P => UDP-GlcNAc (M00909)
* Adenine ribonucleotide degradation, AMP => Urate (M00958)
* Pyridoxal phosphate biosynthesis, R5P + glyceraldehyde-3P + glutamine => pyridoxal-P (M00916)
* Thiamine salvage pathway, HMP/HET => TMP (M00899)
* UDP-MurNAc biosynthesis, Fru-6P => UDP-MurNAc (M00995)
* Galactofuranan biosynthesis, decaprenyl phosphate + UDP-GlcNAc (+ dTDP-Rha/UDP-Galf) => GL-5 (M00888)
* Mycolic acid biosynthesis, meromycolic acid + alpha-carboxyacyl-CoA + trehalose => TMM => TDM/mAGP/GMM (M00887)
* UDP-Galf biosynthesis, UDP-Glc => UDP-Galf (M01004)
* Meromycolic acid biosynthesis, initiation and elongation FAS II (KasA) (M00885)
* GDP-Man biosynthesis, Fru-6P => GDP-Man (M01000)
